978_or_mb1_mdr_rdr_dp_mb2_lib_bz_fix (JorgeAEP/JorgeEspejel_MasterThesis): ATP-driven transport
Organism: an organism or community that the file does not name
11 reactions and 11 genes.
The model file names no subsystems; reactions are grouped by the subsystem or pathway that their identifiers have in BiGG, VMH, KEGG or MetaCyc, so a group may be only a fragment of its pathway.

reaction | equation | compartment | EC | gene rule | PMID
ARGabc: L-arginine transport via ABC system | L-Arginine [extracellular space] + ATP [cytosol] + H2O [cytosol] => ADP [cytosol] + L-Arginine [cytosol] + H+ [cytosol] + Phosphate [cytosol] | several | 3.6.3.21 | JMOCGI_02480 or JMOCGI_02481 or JMOCGI_03670 or (JMOCGI_03667 and JMOCGI_03670) | -
ASNabc: L-asparagine transport via ABC system | L-Asparagine [extracellular space] + ATP [cytosol] + H2O [cytosol] => ADP [cytosol] + L-Asparagine [cytosol] + H+ [cytosol] + Phosphate [cytosol] | several | - | JMOCGI_02481 or JMOCGI_03670 | -
GLYabc: Glycine transport via ABC system | ATP [cytosol] + Glycine [extracellular space] + H2O [cytosol] => ADP [cytosol] + Glycine [cytosol] + H+ [cytosol] + Phosphate [cytosol] | several | - | JMOCGI_02481 or JMOCGI_03670 | -
LYSabc: L-lysine transport via ABC system | ATP [cytosol] + H2O [cytosol] + L-Lysine [extracellular space] => ADP [cytosol] + H+ [cytosol] + L-Lysine [cytosol] + Phosphate [cytosol] | several | 3.6.3.21 | JMOCGI_02481 or JMOCGI_03670 | -
NAabc | ATP [cytosol] + H2O [cytosol] + Sodium [extracellular space] => ADP [cytosol] + H+ [cytosol] + Sodium [cytosol] + Phosphate [cytosol] | several | - | JMOCGI_00216 | -
NO3abc | ATP [cytosol] + H2O [cytosol] + Nitrate [extracellular space] => ADP [cytosol] + H+ [cytosol] + Nitrate [cytosol] + Phosphate [cytosol] | several | - | JMOCGI_03990 or (JMOCGI_01216 and JMOCGI_03989) | -
PHEabc | ATP [cytosol] + H2O [cytosol] + L-Phenylalanine [extracellular space] => ADP [cytosol] + H+ [cytosol] + L-Phenylalanine [cytosol] + Phosphate [cytosol] | several | - | JMOCGI_02481 or JMOCGI_03670 | -
SERabc: L-serine transport via ABC system | ATP [cytosol] + H2O [cytosol] + L-Serine [extracellular space] => ADP [cytosol] + H+ [cytosol] + Phosphate [cytosol] + L-Serine [cytosol] | several | - | JMOCGI_02481 or JMOCGI_03670 | -
THRabc: L-threonine transport via ABC system | ATP [cytosol] + H2O [cytosol] + L-Threonine [extracellular space] => ADP [cytosol] + H+ [cytosol] + Phosphate [cytosol] + L-Threonine [cytosol] | several | - | JMOCGI_02481 or JMOCGI_03670 or (JMOCGI_01856 and JMOCGI_01857 and JMOCGI_02811) | -
TRPabc | ATP [cytosol] + H2O [cytosol] + L-Tryptophan [extracellular space] => ADP [cytosol] + H+ [cytosol] + Phosphate [cytosol] + L-Tryptophan [cytosol] | several | - | JMOCGI_02481 or JMOCGI_03670 | -
TYRabc | ATP [cytosol] + H2O [cytosol] + L-Tyrosine [extracellular space] => ADP [cytosol] + H+ [cytosol] + Phosphate [cytosol] + L-Tyrosine [cytosol] | several | - | JMOCGI_02481 or JMOCGI_03670 | -

Genes: JMOCGI_02480, JMOCGI_02481, JMOCGI_03670, JMOCGI_03667, JMOCGI_00216, JMOCGI_03990, JMOCGI_01216, JMOCGI_03989, JMOCGI_01856, JMOCGI_01857, JMOCGI_02811